Frondihabitans sp. Leaf304 (dtriadis/ModelSEEDpy): Reactions with no subsystem (part 1 of 2)
Organism: Frondihabitans sp. Leaf304
222 reactions and 203 genes.

1. FACOAL160(ISO) (rxn05250_c0), EC 6.2.1.3
   ATP + CoA + fa6 -> PPi + AMP + fa6coa  (cytosol)
   Genes: ASF54_RS00330 or ASF54_RS03395 or ASF54_RS11370 or ASF54_RS11385 or ASF54_RS12560

2. [Acyl-carrier-protein] acetyltransferase (rxn05457_c0)
   CoA + Myristoyl-ACP <-> Myristoyl-CoA + ACP  (cytosol)
   Genes: ASF54_RS02040

3. myristoyl-CoA hydrolase (rxn08441_c0), EC 3.1.2.2
   H2O + Myristoyl-CoA -> CoA + H+ + Myristic acid  (cytosol)
   Genes: ASF54_RS11190

4. Lysophospholipase L2 (2-acylglycerophosphoethanolamine, n-C14:0) (rxn08839_c0), EC 3.1.1.5
   H2O + 2-Acyl-sn-glycero-3-phosphoethanolamine tetradecanoyl <-> H+ + Glycerophosphoethanolamine + Myristic acid  (cytosol)
   Genes: ASF54_RS08610

5. Lysophospholipase L1 (2-acylglycerophosphoethanolamine, n-C16:1) (periplasm) (rxn08807_c0), EC 3.1.1.5
   H2O + 1-Acyl-sn-glycero-3-phosphoethanolamine hexadec-9-enoyl <-> H+ + Glycerophosphoethanolamine + hexadecenoate  (cytosol)
   Genes: ASF54_RS08610

6. Lysophospholipase L2 (2-acylglycerophosphoethanolamine, n-C12:0) (rxn08838_c0), EC 3.1.1.5
   H2O + 2-Acyl-sn-glycero-3-phosphoethanolamine dodecanoyl <-> H+ + Glycerophosphoethanolamine + ddca  (cytosol)
   Genes: ASF54_RS08610

7. Lysophospholipase L1 (2-acylglycerophosphoethanolamine, n-C18:1) (periplasm) (rxn08809_c0), EC 3.1.1.5
   H2O + L-2-Lysophosphatidylethanolamine <-> H+ + Glycerophosphoethanolamine + octadecenoate  (cytosol)
   Genes: ASF54_RS08610

8. Lysophospholipase L2 (2-acylglycerophosphoethanolamine, n-C16:0) (rxn08841_c0), EC 3.1.1.5
   H2O + 2-Acyl-sn-glycero-3-phosphoethanolamine (n-C16:0) <-> H+ + Palmitate + Glycerophosphoethanolamine  (cytosol)
   Genes: ASF54_RS08610

9. Lysophospholipase L1 (2-acylglycerophosphotidate, n-C16:0) (periplasm) (rxn08799_c0), EC 3.1.1.5
   H2O + 1-hexadecanoyl-sn-glycerol 3-phosphate <-> 2 H+ + Glycerol-3-phosphate + Palmitate  (cytosol)
   Genes: ASF54_RS08610

10. isopentadecanoyl-CDPdiacylglycerol:sn-glycerol-3-phosphate 3-phosphatidyltransferase (rxn10262_c0), EC 2.7.8.5
   Glycerol-3-phosphate + CDP-1,2-diisopentadecanoylglycerol <-> CMP + Diisopentadecanoylphosphatidylglycerophosphate  (cytosol)
   Genes: ASF54_RS08710 or ASF54_RS10515

11. Lysophospholipase L2 (2-acylglycerophosphotidate, n-C12:0) (rxn08817_c0), EC 3.1.1.5
   H2O + 2-dodecanoyl-sn-glycerol 3-phosphate <-> 2 H+ + Glycerol-3-phosphate + ddca  (cytosol)
   Genes: ASF54_RS08610

12. Lysophospholipase L1 (2-acylglycerophosphotidate, n-C12:0) (periplasm) (rxn08796_c0), EC 3.1.1.5
   H2O + 1-dodecanoyl-sn-glycerol 3-phosphate <-> H+ + Glycerol-3-phosphate + ddca  (cytosol)
   Genes: ASF54_RS08610

13. Lysophospholipase L2 (2-acylglycerophosphotidate, n-C18:1) (rxn08823_c0), EC 3.1.1.5
   H2O + 2-octadec-11-enoyl-sn-glycerol 3-phosphate <-> 2 H+ + Glycerol-3-phosphate + octadecenoate  (cytosol)
   Genes: ASF54_RS08610

14. Lysophospholipase L1 (2-acylglycerophosphotidate, n-C18:1) (periplasm) (rxn08802_c0), EC 3.1.1.5
   H2O + 1-octadec-11-enoyl-sn-glycerol 3-phosphate <-> 2 H+ + Glycerol-3-phosphate + octadecenoate  (cytosol)
   Genes: ASF54_RS08610

15. anteisopentadecanoyl-CDPdiacylglycerol:sn-glycerol-3-phosphate 3-phosphatidyltransferase (rxn10263_c0), EC 2.7.8.5
   Glycerol-3-phosphate + CDP-1,2-dianteisopentadecanoylglycerol <-> CMP + Dianteisopentadecanoylphosphatidylglycerophosphate  (cytosol)
   Genes: ASF54_RS08710 or ASF54_RS10515

16. Phosphatidylglycerol synthase (n-C16:0) (rxn09111_c0), EC 2.7.8.5
   Glycerol-3-phosphate + CDP-1,2-dihexadecanoylglycerol <-> CMP + Phosphatidylglycerophosphate dihexadecanoyl  (cytosol)
   Genes: ASF54_RS08710 or ASF54_RS10515

17. Phosphatidylglycerol synthase (n-C18:1) (rxn09114_c0), EC 2.7.8.5
   Glycerol-3-phosphate + CDP-1,2-dioctadec-11-enoylglycerol <-> CMP + Phosphatidylglycerophosphate dioctadec-11-enoyl  (cytosol)
   Genes: ASF54_RS08710 or ASF54_RS10515

18. Lysophospholipase L2 (2-acylglycerophosphotidate, n-C18:0) (rxn08822_c0), EC 3.1.1.5
   H2O + 2-octadecanoyl-sn-glycerol 3-phosphate <-> 2 H+ + Glycerol-3-phosphate + ocdca  (cytosol)
   Genes: ASF54_RS08610

19. Lysophospholipase L1 (2-acylglycerophosphotidate, n-C18:0) (periplasm) (rxn08801_c0), EC 3.1.1.5
   H2O + 1-octadecanoyl-sn-glycerol 3-phosphate <-> H+ + Glycerol-3-phosphate + ocdca  (cytosol)
   Genes: ASF54_RS08610

20. isohexadecanoyl-CDPdiacylglycerol:sn-glycerol-3-phosphate 3-phosphatidyltransferase (rxn10264_c0), EC 2.7.8.5
   Glycerol-3-phosphate + CDP-1,2-diisohexadecanoylglycerol <-> CMP + Diisohexadecanoylphosphatidylglycerophosphate  (cytosol)
   Genes: ASF54_RS08710 or ASF54_RS10515

21. Lysophospholipase L2 (2-acylglycerophosphotidate, n-C16:1) (rxn08821_c0), EC 3.1.1.5
   H2O + 2-hexadec-9-enoyl-sn-glycerol 3-phosphate <-> 2 H+ + Glycerol-3-phosphate + hexadecenoate  (cytosol)
   Genes: ASF54_RS08610

22. glycerol-3-phosphate acyltransferase (C12:0) (rxn08546_c0), EC 2.3.1.15
   Glycerol-3-phosphate + Dodecanoyl-ACP -> ACP + 1-dodecanoyl-sn-glycerol 3-phosphate  (cytosol)
   Genes: ASF54_RS02050

23. acyl-[acyl-carrier-protein] synthetase  (n-C16:1) (rxn08017_c0), EC 6.2.1.20
   ATP + ACP + hexadecenoate -> PPi + AMP + 2 H+ + Hexadecenoyl-ACP  (cytosol)
   Genes: ASF54_RS02050

24. laurate-[acyl-carrier-protein] ligase (rxn08020_c0), EC 6.2.1.20
   ATP + ddca + ACP -> PPi + AMP + H+ + Dodecanoyl-ACP  (cytosol)
   Genes: ASF54_RS02050

25. acyl-[acyl-carrier-protein] synthetase  (n-C14:1) (rxn08015_c0), EC 6.2.1.20
   ATP + ACP + tetradecenoate -> PPi + AMP + 2 H+ + Tetradecenoyl-ACP  (cytosol)
   Genes: ASF54_RS02050

26. glycerol-3-phosphate acyltransferase (C14:1) (rxn08548_c0), EC 2.3.1.15
   2 H+ + Glycerol-3-phosphate + Tetradecenoyl-ACP -> ACP + 1-tetradec-7-enoyl-sn-glycerol 3-phosphate  (cytosol)
   Genes: ASF54_RS02050

27. GramNegativeBiomass (bio1)
   0.0185166 DNA + 0.520917 Protein + 0.0580167 mRNA + 0.00665309 CoA + 0.00665309 ACP + 0.00665309 NAD + 0.00665309 NADP + 0.00665309 K+ + 0.00665309 Mg + 0.00665309 fe3 + 0.00665309 Ca2+ + 0.00665309 Cl- + 0.00665309 Co2+ + 0.00665309 Cu2+ + 0.00665309 FAD + 0.00665309 Fe2+ + 0.00665309 Mn2+ + 0.00665309 Sulfate + 0.00665309 Zn2+ + 0.00665309 Pyridoxal phosphate + 0.00665309 Riboflavin + 0.00665309 S-Adenosyl-L-methionine + 0.00665309 10-Formyltetrahydrofolate + 0.00665309 Tetrahydrofolate + 0.00665309 5-Methyltetrahydrofolate + 0.00665309 GSH + 0.00665309 Heme + 0.00665309 Siroheme + 0.00665309 Spermidine + 0.00665309 Putrescine + 0.00665309 TPP + 0.00665309 Ubiquinone-8 + 0.00665309 2-Demethylmenaquinone 8 + 0.00665309 Menaquinone 8 + 0.00665309 Calomide + 0.00665309 BIOT + 0.00665309 FMN + 0.00665309 UDP-N-acetylglucosamine + 0.0225795 Stearoylcardiolipin (B. subtilis) + 0.0225795 Phosphatidylglycerol dioctadecanoyl + 0.0225795 phosphatidylethanolamine dioctadecanoyl + 0.00300115 Stearoyllipoteichoic acid (n=24), linked, unsubstituted + 0.00300115 Stearoyllipoteichoic acid (n=24), linked, glucose substituted + 0.00300115 Stearoyllipoteichoic acid (n=24), linked, N-acetyl-D-glucosamine + 0.00300115 Stearoyllipoteichoic acid (n=24), linked, D-alanine substituted + 0.00300115 glycerol teichoic acid (n=45), linked, unsubstituted + 0.00300115 glycerol teichoic acid (n=45), linked, D-ala substituted + 0.00300115 glycerol teichoic acid (n=45), linked, glucose substituted + 0.00300115 tcam + 0.00300115 Bactoprenyl diphosphate + 0.00300115 Peptidoglycan polymer (n subunits) + 40 ATP + 40 H2O -> 0.00665309 apo-ACP + 39.9933 Phosphate + 0.00665309 Dimethylbenzimidazole + 0.00665309 Cobinamide + 0.0120046 Peptidoglycan polymer (n-1 subunits) + 40 ADP + 40 H+ + Biomass  (cytosol)

28. Teichoic acid (glucose substituted) export (rxn10195_c0), EC 3.6.3.40
   Prenol-45n teichoic acid-glucose substituted + Peptidoglycan polymer (n-1 subunits) <-> H+ + Undecaprenylphosphate + glycerol teichoic acid (n=45), linked, glucose substituted  (cytosol)
   Genes: ASF54_RS04785 or ASF54_RS04925

29. Teichoic acid (unsubstituted) export (rxn10194_c0), EC 3.6.3.40
   Prenol-45n teichoic acid + Peptidoglycan polymer (n-1 subunits) <-> H+ + Undecaprenylphosphate + glycerol teichoic acid (n=45), linked, unsubstituted  (cytosol)
   Genes: ASF54_RS04785 or ASF54_RS04925

30. Teichoic acid (D-alanine substituted) export (rxn10196_c0), EC 3.6.3.40
   Prenol-45n teichoic acid-alanine substituted + Peptidoglycan polymer (n-1 subunits) <-> H+ + Undecaprenylphosphate + glycerol teichoic acid (n=45), linked, D-ala substituted  (cytosol)
   Genes: ASF54_RS04785 or ASF54_RS04925

31. Peptidoglycan subunit synthesis (rxn10199_c0)
   Undecaprenyl-diphospho-N-acetylmuramoyl--N-acetylglucosamine-L-ala-D-glu-meso-2-6-diaminopimeloyl-D-ala-D-ala + Peptidoglycan polymer (n-1 subunits) <-> Bactoprenyl diphosphate + Peptidoglycan polymer (n subunits)  (cytosol)
   Genes: ASF54_RS05300 or ASF54_RS06960 or ASF54_RS09125 or ASF54_RS10270

32. Lysophospholipase L1 (2-acylglycerophosphotidate, n-C14:1) (periplasm) (rxn08798_c0), EC 3.1.1.5
   H2O + 1-tetradec-7-enoyl-sn-glycerol 3-phosphate -> 2 H+ + Glycerol-3-phosphate + tetradecenoate  (cytosol)
   Genes: ASF54_RS08610

33. Phosphatidylglycerol synthase (n-C18:0) (rxn09113_c0), EC 2.7.8.5
   Glycerol-3-phosphate + CDP-1,2-dioctadecanoylglycerol <-> CMP + Phosphatidylglycerophosphate dioctadecanoyl  (cytosol)
   Genes: ASF54_RS08710 or ASF54_RS10515

34. phosphatidylglycerol phosphate phosphatase (n-C18:0) (rxn09106_c0), EC 3.1.3.27
   H2O + Phosphatidylglycerophosphate dioctadecanoyl -> Phosphate + H+ + Phosphatidylglycerol dioctadecanoyl  (cytosol)

35. stearoyl-cardiolipin synthase (rxn10336_c0)
   2 Phosphatidylglycerol dioctadecanoyl -> Glycerol + Stearoylcardiolipin (B. subtilis)  (cytosol)

36. Lysophospholipase L2 (2-acylglycerophosphotidate, n-C16:0) (rxn08820_c0), EC 3.1.1.5
   H2O + 2-hexadecanoyl-sn-glycerol 3-phosphate <-> 2 H+ + Glycerol-3-phosphate + Palmitate  (cytosol)
   Genes: ASF54_RS08610

37. Phosphatidylglycerol synthase (n-C14:1) (rxn09110_c0), EC 2.7.8.5
   Glycerol-3-phosphate + CDP-1,2-ditetradec-7-enoylglycerol <-> CMP + Phosphatidylglycerophosphate ditetradec-7-enoyl  (cytosol)
   Genes: ASF54_RS08710 or ASF54_RS10515

38. Lysophospholipase L2 (2-acylglycerophosphotidate, n-C14:0) (rxn08818_c0), EC 3.1.1.5
   H2O + 2-tetradecanoyl-sn-glycerol 3-phosphate <-> 2 H+ + Glycerol-3-phosphate + Myristic acid  (cytosol)
   Genes: ASF54_RS08610

39. Glycerophosphodiester phosphodiesterase (Glycerophosphoserine) (rxn08668_c0), EC 3.1.4.46
   H2O + Glycerophosphoserine <-> L-Serine + H+ + Glycerol-3-phosphate  (cytosol)
   Genes: ASF54_RS00835

40. L-Serine hydro-lyase (adding homocysteine) (rxn00953_c0), EC 4.2.1.22
   L-Serine + Homocysteine <-> H2O + Cystathionine  (cytosol)
   Genes: ASF54_RS05440

41. Cystathionine L-homocysteine-lyase (deaminating) (rxn00950_c0), EC 4.4.1.8
   H2O + Cystathionine -> NH3 + Pyruvate + Homocysteine  (cytosol)
   Genes: ASF54_RS03920

42. UTP:pyruvate 2-O-phosphotransferase (rxn00460_c0), EC 2.7.1.40
   Pyruvate + UTP -> UDP + Phosphoenolpyruvate + H+  (cytosol)
   Genes: ASF54_RS01325

43. CTP:pyruvate 2-O-phosphotransferase (rxn00411_c0), EC 2.7.1.40
   Pyruvate + CTP -> Phosphoenolpyruvate + H+ + CDP  (cytosol)
   Genes: ASF54_RS01325

44. Protein synthesis (B. subtilis) (rxn05296_c0)
   0.493258 L-Glutamate + 34.842 ADP + 34.842 Phosphate + 34.842 H+ + 0.773571 Glycine + 0.505647 L-Alanine + 0.611733 L-Lysine + 0.280313 L-Aspartate + 0.365491 L-Arginine + 0.493258 L-Glutamine + 0.409629 L-Serine + 0.214494 L-Methionine + 0.102988 L-Tryptophan + 0.332968 L-Phenylalanine + 0.209848 L-Tyrosine + 0.107634 L-Cysteine + 0.656645 L-Leucine + 0.154869 L-Histidine + 0.304318 L-Proline + 0.280313 L-Asparagine + 0.581533 L-Valine + 0.353101 L-Threonine + 0.511068 L-Isoleucine -> Protein + 27.0994 H2O + 34.842 ATP  (cytosol)
   Genes: ASF54_RS15250 and ASF54_RS10415 and ASF54_RS15235 and ASF54_RS01660 and ASF54_RS15265 and ASF54_RS02415 and ASF54_RS05150 and ASF54_RS01095 and ASF54_RS02390 and ASF54_RS03345 and ASF54_RS11450 and ASF54_RS13625 and ASF54_RS03480 and ASF54_RS01575 and ASF54_RS10410 and ASF54_RS10590 and ASF54_RS15175 and ASF54_RS15220 and ASF54_RS03240 and ASF54_RS09825 and (ASF54_RS03775 or ASF54_RS15300) and ASF54_RS12195 and ASF54_RS15305 and ASF54_RS15190 and ASF54_RS15240 and ASF54_RS15185 and ASF54_RS05540 and ASF54_RS15215 and ASF54_RS15270 and ASF54_RS15140 and ASF54_RS15145 and ASF54_RS15225 and ASF54_RS11440 and ASF54_RS15255 and ASF54_RS15885 and ASF54_RS10395 and ASF54_RS11445 and ASF54_RS10995 and ASF54_RS12525 and ASF54_RS05455 and ASF54_RS13385 and ASF54_RS08495 and ASF54_RS15245 and ASF54_RS15320 and ASF54_RS15310 and ASF54_RS05535 and ASF54_RS15260 and ASF54_RS09815 and ASF54_RS03375 and ASF54_RS10350 and ASF54_RS01405 and ASF54_RS15230 and ASF54_RS13720 and ASF54_RS12225 and ASF54_RS05460 and ASF54_RS13640 and ASF54_RS15205 and ASF54_RS14195 and ASF54_RS05745 and ASF54_RS14145 and ASF54_RS15335 and ASF54_RS02840 and ASF54_RS11045 and ASF54_RS10390 and ASF54_RS15195 and ASF54_RS09820 and ASF54_RS13630 and ASF54_RS01565 and ASF54_RS15200 and ASF54_RS15180 and ASF54_RS15210 and ASF54_RS15330

45. Phosphatidylserine syntase (n-C18:0) (rxn09210_c0), EC 2.7.8.8
   L-Serine + CDP-1,2-dioctadecanoylglycerol -> CMP + 2 H+ + phosphatidylserine dioctadecanoyl  (cytosol)

46. Phosphatidylserine decarboxylase (n-C18:0) (rxn09202_c0), EC 4.1.1.65
   phosphatidylserine dioctadecanoyl + 2 H+ -> CO2 + phosphatidylethanolamine dioctadecanoyl  (cytosol)

47. anteisoheptadecanoyl-CDPdiacylglycerol:sn-glycerol-3-phosphate 3-phosphatidyltransferase (rxn10260_c0), EC 2.7.8.5
   Glycerol-3-phosphate + CDP-1,2-dianteisoheptadecanoylglycerol <-> CMP + Dianteisoheptadecanoylphosphatidylglycerophosphate  (cytosol)
   Genes: ASF54_RS08710 or ASF54_RS10515

48. Phosphatidylglycerol synthase (n-C14:0) (rxn09109_c0), EC 2.7.8.5
   Glycerol-3-phosphate + CDP-1,2-ditetradecanoylglycerol <-> CMP + Phosphatidylglycerophosphate ditetradecanoyl  (cytosol)
   Genes: ASF54_RS08710 or ASF54_RS10515

49. isoheptadecanoyl-CDPdiacylglycerol:sn-glycerol-3-phosphate 3-phosphatidyltransferase (rxn10259_c0), EC 2.7.8.5
   Glycerol-3-phosphate + CDP-1,2-diisoheptadecanoylglycerol <-> CMP + Diisoheptadecanoylphosphatidylglycerophosphate  (cytosol)
   Genes: ASF54_RS08710 or ASF54_RS10515

50. glycerol-3-phosphate acyltransferase (C16:0) (rxn08549_c0), EC 2.3.1.15
   2 H+ + Glycerol-3-phosphate + Palmitoyl-ACP -> ACP + 1-hexadecanoyl-sn-glycerol 3-phosphate  (cytosol)
   Genes: ASF54_RS02050

51. Lysophospholipase L1 (2-acylglycerophosphotidate, n-C16:1) (periplasm) (rxn08800_c0), EC 3.1.1.5
   H2O + 1-hexadec-9-enoyl-sn-glycerol 3-phosphate <-> 2 H+ + Glycerol-3-phosphate + hexadecenoate  (cytosol)
   Genes: ASF54_RS08610

52. isotetradecanoyl-CDPdiacylglycerol:sn-glycerol-3-phosphate 3-phosphatidyltransferase (rxn10261_c0), EC 2.7.8.5
   Glycerol-3-phosphate + CDP-1,2-diisotetradecanoylglycerol <-> CMP + Diisotetradecanoylphosphatidylglycerophosphate  (cytosol)
   Genes: ASF54_RS08710 or ASF54_RS10515

53. Lysophospholipase L1 (2-acylglycerophosphotidate, n-C14:0) (periplasm) (rxn08797_c0), EC 3.1.1.5
   H2O + 1-tetradecanoyl-sn-glycerol 3-phosphate <-> H+ + Glycerol-3-phosphate + Myristic acid  (cytosol)
   Genes: ASF54_RS08610

54. Phosphatidylglycerol synthase (n-C12:0) (rxn09108_c0), EC 2.7.8.5
   Glycerol-3-phosphate + CDP-1,2-didodecanoylglycerol <-> CMP + Phosphatidylglycerophosphate didodecanoyl  (cytosol)
   Genes: ASF54_RS08710 or ASF54_RS10515

55. Phosphatidylglycerol synthase (n-C16:1) (rxn09112_c0), EC 2.7.8.5
   Glycerol-3-phosphate + CDP-1,2-dihexadec-9-enoylglycerol <-> CMP + Phosphatidylglycerophosphate dihexadec-9-enoyl  (cytosol)
   Genes: ASF54_RS08710 or ASF54_RS10515

56. Lysophospholipase L1 (2-acylglycerophosphoethanolamine, n-C14:0) (periplasm) (rxn08804_c0), EC 3.1.1.5
   H2O + 1-Acyl-sn-glycero-3-phosphoethanolamine tetradecanoyl <-> H+ + Glycerophosphoethanolamine + Myristic acid  (cytosol)
   Genes: ASF54_RS08610

57. Lysophospholipase L2 (2-acylglycerophosphoethanolamine, n-C18:1) (rxn08844_c0), EC 3.1.1.5
   H2O + 2-Acyl-sn-glycero-3-phosphoethanolamine octadec-11-enoyl <-> H+ + Glycerophosphoethanolamine + octadecenoate  (cytosol)
   Genes: ASF54_RS08610

58. Lysophospholipase L2 (2-acylglycerophosphoethanolamine, n-C18:0) (rxn08843_c0), EC 3.1.1.5
   H2O + 2-Acyl-sn-glycero-3-phosphoethanolamine (n-C18:0) <-> H+ + Glycerophosphoethanolamine + ocdca  (cytosol)
   Genes: ASF54_RS08610

59. Lysophospholipase L1 (2-acylglycerophosphoethanolamine, n-C12:0) (periplasm) (rxn08803_c0), EC 3.1.1.5
   H2O + 1-Acyl-sn-glycero-3-phosphoethanolamine dodecanoyl <-> H+ + Glycerophosphoethanolamine + ddca  (cytosol)
   Genes: ASF54_RS08610

60. Lysophospholipase L1 (2-acylglycerophosphoethanolamine, n-C16:0) (periplasm) (rxn08806_c0), EC 3.1.1.5
   H2O + 1-Acyl-sn-glycero-3-phosphoethanolamine hexadecanoyl <-> H+ + Palmitate + Glycerophosphoethanolamine  (cytosol)
   Genes: ASF54_RS08610

61. Lysophospholipase L1 (2-acylglycerophosphoglycerol, n-C16:0) (periplasm) (rxn08813_c0), EC 3.1.1.5
   H2O + 1-Acyl-sn-glycero-3-phosphoglycerol hexadecanoyl <-> H+ + Palmitate + Glycerophosphoglycerol  (cytosol)
   Genes: ASF54_RS08610

62. Lysophospholipase L2 (2-acylglycerophosphoglycerol, n-C16:0) (rxn08848_c0), EC 3.1.1.5
   H2O + 2-Acyl-sn-glycero-3-phosphoglycerol hexadecanoyl <-> H+ + Palmitate + Glycerophosphoglycerol  (cytosol)
   Genes: ASF54_RS08610

63. Glycerophosphodiester phosphodiesterase (Glycerophosphoglycerol) (rxn08669_c0), EC 3.1.4.46
   H2O + Glycerophosphoglycerol -> H+ + Glycerol-3-phosphate + Glycerol  (cytosol)
   Genes: ASF54_RS00835

64. Lysophospholipase L1 (2-acylglycerophosphoglycerol, n-C16:1) (periplasm) (rxn08814_c0), EC 3.1.1.5
   H2O + 1-Acyl-sn-glycero-3-phosphoglycerol hexadec-9-enoyl <-> H+ + Glycerophosphoglycerol + hexadecenoate  (cytosol)
   Genes: ASF54_RS08610

65. Lysophospholipase L2 (2-acylglycerophosphoglycerol, n-C12:0) (rxn08845_c0), EC 3.1.1.5
   H2O + 2-Acyl-sn-glycero-3-phosphoglycerol dodecanoyl <-> H+ + ddca + Glycerophosphoglycerol  (cytosol)
   Genes: ASF54_RS08610

66. Lysophospholipase L1 (2-acylglycerophosphoglycerol, n-C12:0) (periplasm) (rxn08810_c0), EC 3.1.1.5
   H2O + 1-Acyl-sn-glycero-3-phosphoglycerol dodecanoyl <-> H+ + ddca + Glycerophosphoglycerol  (cytosol)
   Genes: ASF54_RS08610

67. Lysophospholipase L1 (2-acylglycerophosphoglycerol, n-C18:0) (periplasm) (rxn08815_c0), EC 3.1.1.5
   H2O + 1-Acyl-sn-glycero-3-phosphoglycerol octadecanoyl <-> H+ + ocdca + Glycerophosphoglycerol  (cytosol)
   Genes: ASF54_RS08610

68. Lysophospholipase L2 (2-acylglycerophosphoglycerol, n-C18:0) (rxn08850_c0), EC 3.1.1.5
   H2O + 2-Acyl-sn-glycero-3-phosphoglycerol octadecanoyl <-> H+ + ocdca + Glycerophosphoglycerol  (cytosol)
   Genes: ASF54_RS08610

69. Phospholipase A1 (phosphatidate, n-C18:0) (periplasm) (rxn09128_c0), EC 3.1.1.32
   H+ + ocdca + 2-octadecanoyl-sn-glycerol 3-phosphate -> H2O + 1,2-dioctadecanoyl-sn-glycerol 3-phosphate  (cytosol)

70. CDP-diacylglycerol synthetase (n-C18:0) (rxn08311_c0), EC 2.7.7.41
   CTP + 1,2-dioctadecanoyl-sn-glycerol 3-phosphate -> PPi + H+ + CDP-1,2-dioctadecanoylglycerol  (cytosol)
   Genes: ASF54_RS03220

71. Phosphatidate phosphatase (n-C18:0) (rxn09067_c0), EC 3.1.3.4
   H2O + 1,2-dioctadecanoyl-sn-glycerol 3-phosphate -> Phosphate + H+ + 1,2-Diacyl-sn-glycerol dioctadecanoyl  (cytosol)

72. stearoyl-UDP-glucosyltransferase (monoglucosyl) (rxn10282_c0)
   1,2-Diacyl-sn-glycerol dioctadecanoyl + UDP-glucose -> Monoglucosyl-1,2 distearoylglycerol + UDP  (cytosol)

73. stearoyl-UDP-glucosyltransferase (diglucosyl) (rxn10273_c0)
   UDP-glucose + Monoglucosyl-1,2 distearoylglycerol -> UDP + Diglucosyl-1,2 distearoylglycerol  (cytosol)

74. stearoyl-lipoteichoic acid synthesis (n=24), linked, unsubstituted (rxn10291_c0), EC 2.7.8.12
   Diglucosyl-1,2 distearoylglycerol + 24 CDPglycerol -> 24 CMP + 24 H+ + Stearoyllipoteichoic acid (n=24), linked, unsubstituted  (cytosol)

75. stearoyl-lipoteichoic acid synthesis (n=24), linked, N-acetylglucosamine substituted (rxn10309_c0), EC 2.7.8.-
   24 UDP-N-acetylglucosamine + Stearoyllipoteichoic acid (n=24), linked, unsubstituted -> 24 UDP + Stearoyllipoteichoic acid (n=24), linked, N-acetyl-D-glucosamine  (cytosol)

76. stearoyl-lipoteichoic acid synthesis (n=24), linked, glucose substituted (rxn10300_c0), EC 2.4.1.52
   24 UDP-glucose + Stearoyllipoteichoic acid (n=24), linked, unsubstituted -> 24 UDP + Stearoyllipoteichoic acid (n=24), linked, glucose substituted  (cytosol)

77. stearoyl-lipoteichoic acid synthesis (n=24), unlinked, D-alanine substituted (rxn10318_c0)
   24 ATP + 24 D-Alanine + Stearoyllipoteichoic acid (n=24), linked, unsubstituted -> 24 PPi + 24 AMP + 48 H+ + Stearoyllipoteichoic acid (n=24), linked, D-alanine substituted  (cytosol)

78. Lysophospholipase L1 (2-acylglycerophosphoglycerol, n-C14:1) (periplasm) (rxn08812_c0), EC 3.1.1.5
   H2O + 1-Acyl-sn-glycero-3-phosphoglycerol tetradec-7-enoyl <-> H+ + Glycerophosphoglycerol + tetradecenoate  (cytosol)
   Genes: ASF54_RS08610

79. Lysophospholipase L2 (2-acylglycerophosphoglycerol, n-C14:0) (rxn08846_c0), EC 3.1.1.5
   H2O + 2-Acyl-sn-glycero-3-phosphoglycerol tetradecanoyl <-> H+ + Glycerophosphoglycerol + Myristic acid  (cytosol)
   Genes: ASF54_RS08610

80. Lysophospholipase L2 (2-acylglycerophosphoglycerol, n-C18:1) (rxn08851_c0), EC 3.1.1.5
   H2O + 2-Acyl-sn-glycero-3-phosphoglycerol octadec-11-enoyl <-> H+ + Glycerophosphoglycerol + octadecenoate  (cytosol)
   Genes: ASF54_RS08610

81. Lysophospholipase L1 (2-acylglycerophosphoglycerol, n-C14:0) (periplasm) (rxn08811_c0), EC 3.1.1.5
   H2O + 1-Acyl-sn-glycero-3-phosphoglycerol tetradecanoyl <-> H+ + Glycerophosphoglycerol + Myristic acid  (cytosol)
   Genes: ASF54_RS08610

82. Lysophospholipase L1 (2-acylglycerophosphoglycerol, n-C18:1) (periplasm) (rxn08816_c0), EC 3.1.1.5
   H2O + 1-Acyl-sn-glycero-3-phosphoglycerol octadec-11-enoyl <-> H+ + Glycerophosphoglycerol + octadecenoate  (cytosol)
   Genes: ASF54_RS08610

83. Lysophospholipase L2 (2-acylglycerophosphoglycerol, n-C16:1) (rxn08849_c0), EC 3.1.1.5
   H2O + 2-Acyl-sn-glycero-3-phosphoglycerol hexadec-9-enoyl <-> H+ + Glycerophosphoglycerol + hexadecenoate  (cytosol)
   Genes: ASF54_RS08610

84. fatty-acid--CoA ligase (hexadecenoate), peroxisomal (rxn09450_c0)
   ATP + CoA + hexadecenoate -> PPi + AMP + Hexadecenoyl-CoA  (cytosol)
   Genes: ASF54_RS00330 or ASF54_RS03395 or ASF54_RS11370 or ASF54_RS11385 or ASF54_RS12560

85. Lysophospholipase L2 (2-acylglycerophosphoethanolamine, n-C16:1) (rxn08842_c0), EC 3.1.1.5
   H2O + 2-Acyl-sn-glycero-3-phosphoethanolamine hexadec-9-enoyl <-> H+ + Glycerophosphoethanolamine + hexadecenoate  (cytosol)
   Genes: ASF54_RS08610

86. Lysophospholipase L1 (2-acylglycerophosphoethanolamine, n-C14:1) (periplasm) (rxn08805_c0), EC 3.1.1.5
   H2O + 1-Acyl-sn-glycero-3-phosphoethanolamine tetradec-7-enoyl <-> H+ + Glycerophosphoethanolamine + tetradecenoate  (cytosol)
   Genes: ASF54_RS08610

87. fatty-acid--CoA ligase (octadecenoate) (rxn09448_c0)
   ATP + CoA + octadecenoate -> PPi + AMP + Octadecenoyl-CoA  (cytosol)
   Genes: ASF54_RS00330 or ASF54_RS03395 or ASF54_RS11370 or ASF54_RS11385 or ASF54_RS12560

88. aminopeptidase (rxn12637_c0), EC 3.4.13.18
   H2O + gly-asp-L <-> Glycine + L-Aspartate  (cytosol)
   Genes: ASF54_RS01975 or ASF54_RS03355 or ASF54_RS15285 or ASF54_RS01900 or ASF54_RS11170

89. Gly-Phe aminopeptidase (rxn12846_c0), EC 3.4.11.2
   H2O + Gly-Phe <-> Glycine + L-Phenylalanine  (cytosol)
   Genes: ASF54_RS01975 or ASF54_RS03355 or ASF54_RS15285 or ASF54_RS01900 or ASF54_RS11170

90. aminopeptidase (rxn12641_c0), EC 3.4.13.18
   H2O + L-alanylglycine <-> Glycine + L-Alanine  (cytosol)
   Genes: ASF54_RS01975 or ASF54_RS03355 or ASF54_RS15285 or ASF54_RS01900 or ASF54_RS11170

91. Gly-Try aminopeptidase (rxn12847_c0), EC 3.4.11.2
   H2O + Gly-Tyr <-> Glycine + L-Tyrosine  (cytosol)
   Genes: ASF54_RS01975 or ASF54_RS03355 or ASF54_RS15285 or ASF54_RS01900 or ASF54_RS11170

92. aminopeptidase (rxn12646_c0), EC 3.4.13.18
   H2O + Gly-Gln <-> Glycine + L-Glutamine  (cytosol)
   Genes: ASF54_RS01975 or ASF54_RS03355 or ASF54_RS15285 or ASF54_RS01900 or ASF54_RS11170

93. Gly-Cys aminopeptidase (rxn12844_c0), EC 3.4.11.2
   H2O + Gly-Cys <-> Glycine + L-Cysteine  (cytosol)
   Genes: ASF54_RS01975 or ASF54_RS03355 or ASF54_RS15285 or ASF54_RS01900 or ASF54_RS11170

94. methionyl aminopeptidase (rxn12634_c0)
   H2O + gly-glu-L <-> L-Glutamate + Glycine  (cytosol)
   Genes: ASF54_RS01975 or ASF54_RS03355 or ASF54_RS15285 or ASF54_RS01900 or ASF54_RS11170

95. 10-Formyltetrahydrofolate:L-glutamate ligase (ADP-forming) (rxn01210_c0), EC 6.3.2.12, 6.3.2.17
   ATP + L-Glutamate + 10-Formyltetrahydrofolate -> ADP + Phosphate + H+ + 10-Formyl-THF-L-glutamate  (cytosol)
   Genes: ASF54_RS10990 and ASF54_RS10990